MEint1091 (celawson87/reverseEcology): Vitamin B6 metabolism
Organism: an organism or community that the file does not name
6 reactions and 9 genes.
The model file names no subsystems; reactions are grouped by the subsystem or pathway that their identifiers have in BiGG, VMH, KEGG or MetaCyc, so a group may be only a fragment of its pathway.

reaction | equation | compartment | EC | gene rule | PMID
rxn03446_c: O-Phospho-4-hydroxy-L-threonine phospho-lyase (adding water) | H2O + 4-(Phosphonooxy)-threonine -> H+ + Phosphate + 4-Hydroxy-L-threonine | cytosol | 4.2.3.1 | MEint1091_CDS_3258 or MEint1091_CDS_2693 | -
rxn00208_c: Pyridoxamine-5'-phosphate:oxygen oxidoreductase (deaminating) | H2O + Pyridoxamine phosphate + O2 -> H2O2 + Pyridoxal phosphate + NH3 | cytosol | 1.4.3.5 | MEint1091_CDS_2083 | -
rxn05144_c: rxn05144 | L-Glutamine + Glyceraldehyde3-phosphate + D-Ribulose5-phosphate -> Phosphate + Pyridoxal phosphate + 2 H+ + 3 H2O + L-Glutamate | cytosol | - | (MEint1091_CDS_2804 or MEint1091_CDS_3190) or (MEint1091_CDS_3191 or MEint1091_CDS_2805) | -
rxn03445_c: O-Phospho-4-hydroxy-L-threonine:2-oxoglutarate aminotransferase | 4-(Phosphonooxy)-threonine + 2-Oxoglutarate <-> L-Glutamate + 2-Oxo-3-hydroxy-4-phosphobutanoate | cytosol | 2.6.1.52 | MEint1091_CDS_2394 | -
rxn01331_c: D-erythrose 4-phosphate:NAD+ oxidoreductase | D-Erythrose4-phosphate + H2O + NAD -> 2 H+ + 4-Phosphoerythronate + NADH | cytosol | 1.2.1.72 | MEint1091_CDS_2376 | -
rxn00209_c: Pyridoxine 5-phosphate:oxygen oxidoreductase (deaminating) | Pyridoxine phosphate + O2 -> Pyridoxal phosphate + H2O2 | cytosol | 1.4.3.5 | MEint1091_CDS_2083 | -